Biosynthesis of amino acids - Paraburkholderia caribensis
KEGG pathway bcai01230
Organism: Paraburkholderia caribensis (Prokaryotes > Bacteria > Betaproteobacteria > Paraburkholderia)
The steps and any description are KEGG's general ones. This genome's genes are matched to them by orthology.
Class: Pathway map

This map presents a modular architecture of the biosynthesis pathways of twenty amino acids, which may be viewed as consisting of the core part and its extensions. The core part is the KEGG module for conversion of three-carbon compounds from glyceraldehyde-3P to pyruvate, together with the pathways around serine and glycine. This KEGG module is the most conserved one in the KEGG MODULE database and is found in almost all the completely sequenced genomes. The extensions are the pathways containing the reaction modules RM001, RM033, RM032, and RM002 for biosynthesis of branched-chain amino acids (left) and basic amino acids (bottom), and the pathways for biosynthesis of histidine and aromatic amino acids (top right). It is interesting to note that the so-called essential amino acids that cannot be synthesized in human and other organisms generally appear in these extensions. Furthermore, the bottom extension of basic amino acids appears to be most divergent containing multiple pathways for lysine biosynthesis and multiple gene sets for arginine biosynthesis.

Valine/isoleucine biosynthesis, pyruvate => valine / 2-oxobutanoate => isoleucine (module M00019, complete in this genome):
1. Pyruvate => (S)-2-Acetolactate. (S)-2-Acetolactate + CO2 <=> 2 Pyruvate (R00226, EC 2.2.1.6). Catalysed by acetolactate synthase I/II/III large subunit: K788_0000826, K788_0001350, K788_0003638, K788_0006003, K788_0006032, K788_0006047, K788_0006633, K788_0008163; acetolactate synthase I/III small subunit: K788_0008164.
2. (S)-2-Acetolactate <=> 3-Hydroxy-3-methyl-2-oxobutanoic acid (R05071, EC 1.1.1.86). Catalysed by ketol-acid reductoisomerase: K788_0008165.
3. 3-Hydroxy-3-methyl-2-oxobutanoic acid => (R)-2,3-Dihydroxy-3-methylbutanoate. (R)-2,3-Dihydroxy-3-methylbutanoate + NADP+ <=> 3-Hydroxy-3-methyl-2-oxobutanoic acid + NADPH + H+ (R04440, EC 1.1.1.86). Catalysed by ketol-acid reductoisomerase: K788_0008165.
* Alternative to steps 2-3: (S)-2-Acetolactate => (R)-2,3-Dihydroxy-3-methylbutanoate. (R)-2,3-Dihydroxy-3-methylbutanoate + NADP+ <=> (S)-2-Acetolactate + NADPH + H+ (R04439, EC 1.1.1.86). Catalysed by ketol-acid reductoisomerase: K788_0008165.
4. (R)-2,3-Dihydroxy-3-methylbutanoate => 3-Methyl-2-oxobutanoic acid. (R)-2,3-Dihydroxy-3-methylbutanoate <=> 3-Methyl-2-oxobutanoic acid + H2O (R04441, EC 4.2.1.9). Catalysed by dihydroxy-acid dehydratase: K788_0008055, K788_0008263.
5. 3-Methyl-2-oxobutanoic acid <=> L-Valine. L-Valine + 2-Oxoglutarate <=> 3-Methyl-2-oxobutanoic acid + L-Glutamate (R01214, EC 2.6.1.42). Catalysed by branched-chain amino acid aminotransferase: K788_0006735.
6. New starting compound: 2-Oxobutanoate => (S)-2-Aceto-2-hydroxybutanoate. Pyruvate + 2-Oxobutanoate <=> (S)-2-Aceto-2-hydroxybutanoate + CO2 (R08648, EC 2.2.1.6). Catalysed by acetolactate synthase I/II/III large subunit: K788_0000826, K788_0001350, K788_0003638, K788_0006003, K788_0006032, K788_0006047, K788_0006633, K788_0008163; acetolactate synthase I/III small subunit: K788_0008164.
7. (S)-2-Aceto-2-hydroxybutanoate <=> (R)-3-Hydroxy-3-methyl-2-oxopentanoate (R05069, EC 1.1.1.86). Catalysed by ketol-acid reductoisomerase: K788_0008165.
8. (R)-3-Hydroxy-3-methyl-2-oxopentanoate => (R)-2,3-Dihydroxy-3-methylpentanoate. (R)-2,3-Dihydroxy-3-methylpentanoate + NADP+ <=> (R)-3-Hydroxy-3-methyl-2-oxopentanoate + NADPH + H+ (R05068, EC 1.1.1.86). Catalysed by ketol-acid reductoisomerase: K788_0008165.
9. (R)-2,3-Dihydroxy-3-methylpentanoate => (S)-3-Methyl-2-oxopentanoic acid. (R)-2,3-Dihydroxy-3-methylpentanoate <=> (S)-3-Methyl-2-oxopentanoic acid + H2O (R05070, EC 4.2.1.9). Catalysed by dihydroxy-acid dehydratase: K788_0008055, K788_0008263.
10. (S)-3-Methyl-2-oxopentanoic acid <=> L-Isoleucine. L-Isoleucine + 2-Oxoglutarate <=> (S)-3-Methyl-2-oxopentanoic acid + L-Glutamate (R02199, EC 2.6.1.42). Catalysed by branched-chain amino acid aminotransferase: K788_0006735.

Lysine biosynthesis, succinyl-DAP pathway, aspartate => lysine (module M00016, complete in this genome):
1. L-Aspartate => 4-Phospho-L-aspartate. ATP + L-Aspartate <=> ADP + 4-Phospho-L-aspartate (R00480, EC 2.7.2.4). Catalysed by aspartate kinase: K788_0003720, K788_0005648.
2. 4-Phospho-L-aspartate => L-Aspartate 4-semialdehyde. L-Aspartate 4-semialdehyde + Orthophosphate + NADP+ <=> 4-Phospho-L-aspartate + NADPH + H+ (R02291, EC 1.2.1.11). Catalysed by aspartate-semialdehyde dehydrogenase: K788_0000962, K788_0005650.
3. L-Aspartate 4-semialdehyde => (2S,4S)-4-Hydroxy-2,3,4,5-tetrahydrodipicolinate. L-Aspartate 4-semialdehyde + Pyruvate <=> (2S,4S)-4-Hydroxy-2,3,4,5-tetrahydrodipicolinate + H2O (R10147, EC 4.3.3.7). Catalysed by 4-hydroxy-tetrahydrodipicolinate synthase: K788_0000604, K788_0002075, K788_00036745, K788_0005986, K788_0007057, K788_0007513.
4. (2S,4S)-4-Hydroxy-2,3,4,5-tetrahydrodipicolinate => 2,3,4,5-Tetrahydrodipicolinate. 2,3,4,5-Tetrahydrodipicolinate + NAD+ + H2O <=> (2S,4S)-4-Hydroxy-2,3,4,5-tetrahydrodipicolinate + NADH + H+ (R04198, EC 1.17.1.8). Catalysed by 4-hydroxy-tetrahydrodipicolinate reductase: K788_0006902. Alternatively: 2,3,4,5-Tetrahydrodipicolinate + NADP+ + H2O <=> (2S,4S)-4-Hydroxy-2,3,4,5-tetrahydrodipicolinate + NADPH + H+ (R04199, EC 1.17.1.8). Catalysed by 4-hydroxy-tetrahydrodipicolinate reductase: K788_0006902.
5. 2,3,4,5-Tetrahydrodipicolinate => N-Succinyl-2-L-amino-6-oxoheptanedioate. Succinyl-CoA + 2,3,4,5-Tetrahydrodipicolinate + H2O <=> CoA + N-Succinyl-2-L-amino-6-oxoheptanedioate (R04365, EC 2.3.1.117). Catalysed by 2,3,4,5-tetrahydropyridine-2,6-dicarboxylate N-succinyltransferase: K788_0003763.
6. N-Succinyl-2-L-amino-6-oxoheptanedioate => N-Succinyl-LL-2,6-diaminoheptanedioate. N-Succinyl-LL-2,6-diaminoheptanedioate + 2-Oxoglutarate <=> N-Succinyl-2-L-amino-6-oxoheptanedioate + L-Glutamate (R04475, EC 2.6.1.17). Catalysed by acetylornithine/N-succinyldiaminopimelate aminotransferase: K788_0005864; N-succinyldiaminopimelate aminotransferase: K788_0003764.
7. N-Succinyl-LL-2,6-diaminoheptanedioate => LL-2,6-Diaminoheptanedioate. N-Succinyl-LL-2,6-diaminoheptanedioate + H2O <=> Succinate + LL-2,6-Diaminoheptanedioate (R02734, EC 3.5.1.18). Catalysed by succinyl-diaminopimelate desuccinylase: K788_00019250, K788_0004409.
8. LL-2,6-Diaminoheptanedioate <=> meso-2,6-Diaminoheptanedioate (R02735, EC 5.1.1.7). Catalysed by diaminopimelate epimerase: K788_0003465.
9. meso-2,6-Diaminoheptanedioate => L-Lysine. meso-2,6-Diaminoheptanedioate <=> L-Lysine + CO2 (R00451, EC 4.1.1.20). Catalysed by diaminopimelate decarboxylase: K788_0007756.

Shikimate pathway, phosphoenolpyruvate + erythrose-4P => chorismate (module M00022, complete in this genome):
1. Phosphoenolpyruvate + D-Erythrose 4-phosphate => 2-Dehydro-3-deoxy-D-arabino-heptonate 7-phosphate. Phosphoenolpyruvate + D-Erythrose 4-phosphate + H2O <=> 2-Dehydro-3-deoxy-D-arabino-heptonate 7-phosphate + Orthophosphate (R01826, EC 2.5.1.54). Catalysed by 3-deoxy-7-phosphoheptulonate synthase: K788_0000677, K788_0004847.
2. 2-Dehydro-3-deoxy-D-arabino-heptonate 7-phosphate => 3-Dehydroquinate. 2-Dehydro-3-deoxy-D-arabino-heptonate 7-phosphate <=> 3-Dehydroquinate + Orthophosphate (R03083, EC 4.2.3.4). Catalysed by 3-dehydroquinate synthase: K788_0007766.
3. 3-Dehydroquinate => 3-Dehydroshikimate. 3-Dehydroquinate <=> 3-Dehydroshikimate + H2O (R03084, EC 4.2.1.10). Catalysed by 3-dehydroquinate dehydratase II: K788_0000201, K788_0005092, K788_0006865, K788_0008446.
4. 3-Dehydroshikimate => Shikimate. Shikimate + NADP+ <=> 3-Dehydroshikimate + NADPH + H+ (R02413, EC 1.1.1.25). Catalysed by shikimate dehydrogenase: K788_00034530, K788_0005091.
5. Shikimate => Shikimate 3-phosphate. ATP + Shikimate <=> ADP + Shikimate 3-phosphate (R02412, EC 2.7.1.71). Catalysed by shikimate kinase: K788_0007765.
6. Shikimate 3-phosphate => 5-O-(1-Carboxyvinyl)-3-phosphoshikimate. Phosphoenolpyruvate + Shikimate 3-phosphate <=> Orthophosphate + 5-O-(1-Carboxyvinyl)-3-phosphoshikimate (R03460, EC 2.5.1.19). Catalysed by 3-phosphoshikimate 1-carboxyvinyltransferase: K788_00017405.
7. 5-O-(1-Carboxyvinyl)-3-phosphoshikimate => Chorismate. 5-O-(1-Carboxyvinyl)-3-phosphoshikimate <=> Chorismate + Orthophosphate (R01714, EC 4.2.3.5). Catalysed by chorismate synthase: K788_0006426.

Histidine biosynthesis, PRPP => histidine (module M00026, complete in this genome):
1. 5-Phospho-alpha-D-ribose 1-diphosphate => 1-(5-Phospho-D-ribosyl)-ATP. 1-(5-Phospho-D-ribosyl)-ATP + Diphosphate <=> ATP + 5-Phospho-alpha-D-ribose 1-diphosphate (R01071, EC 2.4.2.17). Catalysed by ATP phosphoribosyltransferase: K788_0002602; ATP phosphoribosyltransferase regulatory subunit: K788_0007531.
2. 1-(5-Phospho-D-ribosyl)-ATP => Phosphoribosyl-AMP. 1-(5-Phospho-D-ribosyl)-ATP + H2O <=> Phosphoribosyl-AMP + Diphosphate (R04035, EC 3.6.1.31). Catalysed by phosphoribosyl-ATP pyrophosphohydrolase: K788_0002610.
3. Phosphoribosyl-AMP => 5-(5-Phospho-D-ribosylaminoformimino)-1-(5-phosphoribosyl)-imidazole-4-carboxamide. Phosphoribosyl-AMP + H2O <=> 5-(5-Phospho-D-ribosylaminoformimino)-1-(5-phosphoribosyl)-imidazole-4-carboxamide (R04037, EC 3.5.4.19). Catalysed by phosphoribosyl-AMP cyclohydrolase: K788_00013555.
4. 5-(5-Phospho-D-ribosylaminoformimino)-1-(5-phosphoribosyl)-imidazole-4-carboxamide <=> N-(5'-Phospho-D-1'-ribulosylformimino)-5-amino-1-(5''-phospho-D-ribosyl)-4-imidazolecarboxamide (R04640, EC 5.3.1.16). Catalysed by phosphoribosylformimino-5-aminoimidazole carboxamide ribotide isomerase: K788_0002608, K788_0007400.
5. N-(5'-Phospho-D-1'-ribulosylformimino)-5-amino-1-(5''-phospho-D-ribosyl)-4-imidazolecarboxamide => D-erythro-1-(Imidazol-4-yl)glycerol 3-phosphate. N-(5'-Phospho-D-1'-ribulosylformimino)-5-amino-1-(5''-phospho-D-ribosyl)-4-imidazolecarboxamide + L-Glutamine <=> D-erythro-1-(Imidazol-4-yl)glycerol 3-phosphate + 1-(5'-Phosphoribosyl)-5-amino-4-imidazolecarboxamide + L-Glutamate (R04558, EC 4.3.2.10). Catalysed by imidazole glycerol-phosphate synthase subunit HisF: K788_00013550; imidazole glycerol-phosphate synthase subunit HisH: K788_0002607.
6. D-erythro-1-(Imidazol-4-yl)glycerol 3-phosphate => 3-(Imidazol-4-yl)-2-oxopropyl phosphate. D-erythro-1-(Imidazol-4-yl)glycerol 3-phosphate <=> 3-(Imidazol-4-yl)-2-oxopropyl phosphate + H2O (R03457, EC 4.2.1.19). Catalysed by imidazoleglycerol-phosphate dehydratase: K788_0002605.
7. 3-(Imidazol-4-yl)-2-oxopropyl phosphate => L-Histidinol phosphate. L-Histidinol phosphate + 2-Oxoglutarate <=> 3-(Imidazol-4-yl)-2-oxopropyl phosphate + L-Glutamate (R03243, EC 2.6.1.9). Catalysed by histidinol-phosphate aminotransferase: K788_0002604, K788_0003379, K788_0004025.
8. L-Histidinol phosphate => L-Histidinol. Reaction R03013. No gene is listed for this step.
9. L-Histidinol => L-Histidinal. L-Histidinol + NAD+ <=> L-Histidinal + NADH + H+ (R03012, EC 1.1.1.23). Catalysed by histidinol dehydrogenase: K788_0002603.
10. L-Histidinal => L-Histidine. L-Histidinal + H2O + NAD+ <=> L-Histidine + NADH + H+ (R01163, EC 1.1.1.23). Catalysed by histidinol dehydrogenase: K788_0002603.

Tryptophan biosynthesis, chorismate => tryptophan (module M00023, complete in this genome):
1. Chorismate => Anthranilate. Chorismate + Ammonia <=> Anthranilate + Pyruvate + H2O (R00985, EC 4.1.3.27). Catalysed by anthranilate synthase component I: K788_0002669; anthranilate synthase component II: K788_0002668. Alternatively: Chorismate + L-Glutamine <=> Anthranilate + Pyruvate + L-Glutamate (R00986, EC 4.1.3.27). Catalysed by anthranilate synthase component I: K788_0002669; anthranilate synthase component II: K788_0002668.
2. Anthranilate => N-(5-Phospho-D-ribosyl)anthranilate. N-(5-Phospho-D-ribosyl)anthranilate + Diphosphate <=> Anthranilate + 5-Phospho-alpha-D-ribose 1-diphosphate (R01073, EC 2.4.2.18). Catalysed by anthranilate phosphoribosyltransferase: K788_0002667.
3. N-(5-Phospho-D-ribosyl)anthranilate <=> 1-(2-Carboxyphenylamino)-1-deoxy-D-ribulose 5-phosphate (R03509, EC 5.3.1.24). Catalysed by phosphoribosylanthranilate isomerase: K788_0000965.
4. 1-(2-Carboxyphenylamino)-1-deoxy-D-ribulose 5-phosphate => Indoleglycerol phosphate. 1-(2-Carboxyphenylamino)-1-deoxy-D-ribulose 5-phosphate <=> Indoleglycerol phosphate + CO2 + H2O (R03508, EC 4.1.1.48). Catalysed by indole-3-glycerol phosphate synthase: K788_00013840.
5. Indoleglycerol phosphate => L-Tryptophan. L-Serine + Indoleglycerol phosphate <=> L-Tryptophan + D-Glyceraldehyde 3-phosphate + H2O (R02722, EC 4.2.1.20). Catalysed by tryptophan synthase alpha chain: K788_0000968; tryptophan synthase beta chain: K788_0000966.

Ornithine biosynthesis, glutamate => ornithine (module M00028, complete in this genome):
1. L-Glutamate => N-Acetyl-L-glutamate. Acetyl-CoA + L-Glutamate <=> CoA + N-Acetyl-L-glutamate (R00259, EC 2.3.1.1). Catalysed by glutamate N-acetyltransferase / amino-acid N-acetyltransferase: K788_0006825; amino-acid N-acetyltransferase: K788_0006521.
2. N-Acetyl-L-glutamate => N-Acetyl-L-glutamate 5-phosphate. ATP + N-Acetyl-L-glutamate <=> ADP + N-Acetyl-L-glutamate 5-phosphate (R02649, EC 2.7.2.8). Catalysed by acetylglutamate kinase: K788_0003478.
3. N-Acetyl-L-glutamate 5-phosphate => N-Acetyl-L-glutamate 5-semialdehyde. N-Acetyl-L-glutamate 5-semialdehyde + Orthophosphate + NADP+ <=> N-Acetyl-L-glutamate 5-phosphate + NADPH + H+ (R03443, EC 1.2.1.38). Catalysed by N-acetyl-gamma-glutamyl-phosphate reductase: K788_0007213.
4. N-Acetyl-L-glutamate 5-semialdehyde => N-Acetylornithine. N-Acetylornithine + 2-Oxoglutarate <=> N-Acetyl-L-glutamate 5-semialdehyde + L-Glutamate (R02283, EC 2.6.1.11). Catalysed by acetylornithine/N-succinyldiaminopimelate aminotransferase: K788_0005864.
5. N-Acetylornithine => L-Ornithine. N-Acetylornithine + H2O <=> Acetate + L-Ornithine (R00669, EC 3.5.1.16). Catalysed by acetylornithine deacetylase: K788_0004408, K788_0007006. Alternatively: N-Acetylornithine + L-Glutamate <=> L-Ornithine + N-Acetyl-L-glutamate (R02282, EC 2.3.1.35). Catalysed by glutamate N-acetyltransferase / amino-acid N-acetyltransferase: K788_0006825.

Glycolysis, core module involving three-carbon compounds (module M00002, complete in this genome):
1. Glycerone phosphate <=> D-Glyceraldehyde 3-phosphate. D-Glyceraldehyde 3-phosphate <=> Glycerone phosphate (R01015, EC 5.3.1.1). Catalysed by triosephosphate isomerase (TIM): K788_0008178.
2. D-Glyceraldehyde 3-phosphate <=> 3-Phospho-D-glyceroyl phosphate. D-Glyceraldehyde 3-phosphate + Orthophosphate + NAD+ <=> 3-Phospho-D-glyceroyl phosphate + NADH + H+ (R01061, EC 1.2.1.12). Catalysed by glyceraldehyde 3-phosphate dehydrogenase (phosphorylating): K788_0006895.
3. 3-Phospho-D-glyceroyl phosphate <=> 3-Phospho-D-glycerate. ATP + 3-Phospho-D-glycerate <=> ADP + 3-Phospho-D-glyceroyl phosphate (R01512, EC 2.7.2.3). Catalysed by phosphoglycerate kinase: K788_0006732.
4. 3-Phospho-D-glycerate <=> 2-Phospho-D-glycerate. 2-Phospho-D-glycerate <=> 3-Phospho-D-glycerate (R01518, EC 5.4.2.11). Catalysed by 2,3-bisphosphoglycerate-dependent phosphoglycerate mutase: K788_0004077; 2,3-bisphosphoglycerate-dependent phosphoglycerate mutase: K788_0004794.
5. 2-Phospho-D-glycerate <=> Phosphoenolpyruvate. 2-Phospho-D-glycerate <=> Phosphoenolpyruvate + H2O (R00658, EC 4.2.1.11). Catalysed by enolase 1/2/3: K788_0007502.
6. Phosphoenolpyruvate => Pyruvate. ATP + Pyruvate <=> ADP + Phosphoenolpyruvate (R00200, EC 2.7.1.40). Catalysed by pyruvate kinase: K788_0006731.

Threonine biosynthesis, aspartate => homoserine => threonine (module M00018, complete in this genome):
1. L-Aspartate => 4-Phospho-L-aspartate. Reaction R00480 (K788_0003720, K788_0005648), as in step 1 of module M00016.
2. 4-Phospho-L-aspartate => L-Aspartate 4-semialdehyde. Reaction R02291 (K788_0000962, K788_0005650), as in step 2 of module M00016.
3. L-Aspartate 4-semialdehyde => L-Homoserine. L-Homoserine + NAD+ <=> L-Aspartate 4-semialdehyde + NADH + H+ (R01773, EC 1.1.1.3). Catalysed by homoserine dehydrogenase: K788_0002581. Alternatively: L-Homoserine + NADP+ <=> L-Aspartate 4-semialdehyde + NADPH + H+ (R01775, EC 1.1.1.3). Catalysed by homoserine dehydrogenase: K788_0002581.
4. L-Homoserine => O-Phospho-L-homoserine. ATP + L-Homoserine <=> ADP + O-Phospho-L-homoserine (R01771, EC 2.7.1.39). Catalysed by homoserine kinase type II: K788_0001011.
5. O-Phospho-L-homoserine => L-Threonine. O-Phospho-L-homoserine + H2O <=> L-Threonine + Orthophosphate (R01466, EC 4.2.3.1). Catalysed by threonine synthase: K788_0002582.

Pentose phosphate pathway, non-oxidative phase, fructose-6P => ribose-5P (module M00007, complete in this genome):
1. D-Fructose 6-phosphate + D-Glyceraldehyde 3-phosphate <=> D-Erythrose 4-phosphate + D-Xylulose 5-phosphate (R01067, EC 2.2.1.1). Catalysed by transketolase: K788_0002125, K788_0002126, K788_0006894.
2. D-Erythrose 4-phosphate + D-Fructose 6-phosphate <=> Sedoheptulose 7-phosphate + D-Glyceraldehyde 3-phosphate. Sedoheptulose 7-phosphate + D-Glyceraldehyde 3-phosphate <=> D-Erythrose 4-phosphate + D-Fructose 6-phosphate (R08575, EC 2.2.1.2). Catalysed by transaldolase: K788_0006610.
3. Sedoheptulose 7-phosphate + D-Glyceraldehyde 3-phosphate <=> D-Ribose 5-phosphate + D-Xylulose 5-phosphate (R01641, EC 2.2.1.1). Catalysed by transketolase: K788_0002125, K788_0002126, K788_0006894.
4. D-Xylulose 5-phosphate <=> D-Ribulose 5-phosphate. D-Ribulose 5-phosphate <=> D-Xylulose 5-phosphate (R01529, EC 5.1.3.1). Catalysed by ribulose-phosphate 3-epimerase: K788_0002671.
5. D-Ribulose 5-phosphate <=> D-Ribose 5-phosphate. D-Ribose 5-phosphate <=> D-Ribulose 5-phosphate (R01056, EC 5.3.1.6). Catalysed by ribose 5-phosphate isomerase A: K788_0002449.

Serine biosynthesis, glycerate-3P => serine (module M00020, complete in this genome):
1. 3-Phospho-D-glycerate <=> 3-Phosphonooxypyruvate. 3-Phospho-D-glycerate + NAD+ <=> 3-Phosphonooxypyruvate + NADH + H+ (R01513, EC 1.1.1.95). Catalysed by D-3-phosphoglycerate dehydrogenase / 2-oxoglutarate reductase: K788_0000470, K788_0003516.
2. 3-Phosphonooxypyruvate <=> O-Phospho-L-serine. O-Phospho-L-serine + 2-Oxoglutarate <=> 3-Phosphonooxypyruvate + L-Glutamate (R04173, EC 2.6.1.52). Catalysed by phosphoserine aminotransferase: K788_0003377.
3. O-Phospho-L-serine => L-Serine. O-Phospho-L-serine + H2O <=> L-Serine + Orthophosphate (R00582, EC 3.1.3.3). Catalysed by phosphoserine phosphatase: K788_0007980.

Phenylalanine biosynthesis, chorismate => phenylpyruvate => phenylalanine (module M00024, complete in this genome):
1. Chorismate <=> Prephenate (R01715, EC 5.4.99.5). Catalysed by chorismate mutase: K788_0003304; chorismate mutase / prephenate dehydratase: K788_0003378.
2. Prephenate => Phenylpyruvate. Prephenate <=> Phenylpyruvate + H2O + CO2 (R01373, EC 4.2.1.51, 4.2.1.91). Catalysed by cyclohexadienyl dehydratase: K788_0003630; chorismate mutase / prephenate dehydratase: K788_0003378.
3. Phenylpyruvate => L-Phenylalanine. L-Phenylalanine + 2-Oxoglutarate <=> Phenylpyruvate + L-Glutamate (R00694, EC 2.6.1.1, 2.6.1.57, 2.6.1.9). Catalysed by aspartate aminotransferase: K788_0000524; histidinol-phosphate aminotransferase: K788_0002604, K788_0003379, K788_0004025; aromatic-amino-acid transaminase: K788_0002207, K788_0003173.

Tyrosine biosynthesis, chorismate => HPP => tyrosine (module M00025, complete in this genome):
1. Chorismate => Prephenate. Reaction R01715 (K788_0003304, K788_0003378), as in step 1 of module M00024.
2. Prephenate => 3-(4-Hydroxyphenyl)pyruvate. Prephenate + NAD+ <=> 3-(4-Hydroxyphenyl)pyruvate + CO2 + NADH + H+ (R01728, EC 1.3.1.12). Catalysed by prephenate dehydrogenase: K788_00017400.
3. 3-(4-Hydroxyphenyl)pyruvate => L-Tyrosine. L-Tyrosine + 2-Oxoglutarate <=> 3-(4-Hydroxyphenyl)pyruvate + L-Glutamate (R00734, EC 2.6.1.1, 2.6.1.57, 2.6.1.9). Catalysed by aspartate aminotransferase: K788_0000524; histidinol-phosphate aminotransferase: K788_0002604, K788_0003379, K788_0004025; aromatic-amino-acid transaminase: K788_0002207, K788_0003173.

Citrate cycle, first carbon oxidation, oxaloacetate => 2-oxoglutarate (module M00010, complete in this genome):
1. Oxaloacetate + Acetyl-CoA => Citrate. Citrate + CoA <=> Acetyl-CoA + H2O + Oxaloacetate (R00351, EC 2.3.3.1, 2.3.3.5). Catalysed by citrate synthase: K788_0001960, K788_0002072, K788_0003040, K788_0005914; 2-methylcitrate synthase: K788_0000946, K788_0005067.
2. Citrate => Isocitrate. Citrate <=> cis-Aconitate + H2O (R01325, EC 4.2.1.3). Catalysed by aconitate hydratase: K788_0000943; aconitate hydratase 2 / 2-methylisocitrate dehydratase: K788_0006079. Then: Isocitrate <=> cis-Aconitate + H2O (R01900, EC 4.2.1.3). Catalysed by aconitate hydratase: K788_0000943; aconitate hydratase 2 / 2-methylisocitrate dehydratase: K788_0006079. Alternatively: Citrate <=> Isocitrate (R01324, EC 4.2.1.3). Catalysed by aconitate hydratase: K788_0000943; aconitate hydratase 2 / 2-methylisocitrate dehydratase: K788_0006079.
3. Isocitrate => 2-Oxoglutarate. Isocitrate + NADP+ <=> Oxalosuccinate + NADPH + H+ (R01899, EC 1.1.1.42). Catalysed by isocitrate dehydrogenase: K788_0003188, K788_0005896. Then: Oxalosuccinate <=> 2-Oxoglutarate + CO2 (R00268, EC 1.1.1.42). Catalysed by isocitrate dehydrogenase: K788_0003188, K788_0005896. Alternatively: Isocitrate + NADP+ <=> 2-Oxoglutarate + CO2 + NADPH + H+ (R00267, EC 1.1.1.42). Catalysed by isocitrate dehydrogenase: K788_0003188, K788_0005896.

Proline biosynthesis, glutamate => proline (module M00015, complete in this genome):
1. L-Glutamate => L-Glutamyl 5-phosphate. ATP + L-Glutamate <=> ADP + L-Glutamyl 5-phosphate (R00239, EC 2.7.2.11). Catalysed by glutamate 5-kinase: K788_0006840.
2. L-Glutamyl 5-phosphate => L-Glutamate 5-semialdehyde. L-Glutamate 5-semialdehyde + Orthophosphate + NADP+ <=> L-Glutamyl 5-phosphate + NADPH + H+ (R03313, EC 1.2.1.41). Catalysed by glutamate-5-semialdehyde dehydrogenase: K788_0006909.
3. L-Glutamate 5-semialdehyde => (S)-1-Pyrroline-5-carboxylate. L-Glutamate 5-semialdehyde <=> (S)-1-Pyrroline-5-carboxylate + H2O (R03314). Non-enzymatic.
4. (S)-1-Pyrroline-5-carboxylate => L-Proline. L-Proline + NADP+ <=> (S)-1-Pyrroline-5-carboxylate + NADPH + H+ (R01251, EC 1.5.1.2). Catalysed by pyrroline-5-carboxylate reductase: K788_00024555, K788_0007054.

Arginine biosynthesis, ornithine => arginine (module M00844, complete in this genome):
1. Carbamoyl phosphate + L-Ornithine => L-Citrulline. Carbamoyl phosphate + L-Ornithine <=> Orthophosphate + L-Citrulline (R01398, EC 2.1.3.3). Catalysed by ornithine carbamoyltransferase: K788_0005958.
2. L-Citrulline + L-Aspartate => N-(L-Arginino)succinate. ATP + L-Citrulline + L-Aspartate <=> AMP + Diphosphate + N-(L-Arginino)succinate (R01954, EC 6.3.4.5). Catalysed by argininosuccinate synthase: K788_0003245.
3. N-(L-Arginino)succinate => L-Arginine + Fumarate. N-(L-Arginino)succinate <=> Fumarate + L-Arginine (R01086, EC 4.3.2.1). Catalysed by argininosuccinate lyase: K788_0008094.

Cysteine biosynthesis, serine => cysteine (module M00021, complete in this genome):
1. L-Serine => O-Acetyl-L-serine. L-Serine + Acetyl-CoA <=> O-Acetyl-L-serine + CoA (R00586, EC 2.3.1.30). Catalysed by serine O-acetyltransferase: K788_0001435, K788_0003710, K788_0007688.
2. O-Acetyl-L-serine + Hydrogen sulfide => L-Cysteine. O-Acetyl-L-serine + Hydrogen sulfide <=> L-Cysteine + Acetate (R00897, EC 2.5.1.47). Catalysed by cysteine synthase: K788_0001396.

Methionine biosynthesis, aspartate => homoserine => methionine (module M00017, partly present):
1. L-Aspartate => 4-Phospho-L-aspartate. Reaction R00480 (K788_0003720, K788_0005648), as in step 1 of module M00016.
2. 4-Phospho-L-aspartate => L-Aspartate 4-semialdehyde. Reaction R02291 (K788_0000962, K788_0005650), as in step 2 of module M00016.
3. L-Aspartate 4-semialdehyde => L-Homoserine. Reaction R01773 (K788_0002581), as in step 3 of module M00018. Alternatively: Reaction R01775 (K788_0002581), as in step 3 of module M00018.
4. L-Homoserine => O-Succinyl-L-homoserine. Succinyl-CoA + L-Homoserine <=> CoA + O-Succinyl-L-homoserine (R01777, EC 2.3.1.46). Catalysed by homoserine O-acetyltransferase/O-succinyltransferase: K788_0000241, K788_0000678, K788_0003482.
5. O-Succinyl-L-homoserine => L-Cystathionine. Reaction R03260. No gene is listed for this step.
6. From the product of step 3: L-Homoserine => O-Phospho-L-homoserine. Reaction R01771 (K788_0001011), as in step 4 of module M00018.
7. O-Phospho-L-homoserine => L-Cystathionine. Reaction R13363. No gene is listed for this step.
8. L-Cystathionine => L-Homocysteine. L-Cystathionine + H2O <=> L-Homocysteine + Ammonia + Pyruvate (R01286, EC 4.4.1.13). Catalysed by cysteine-S-conjugate beta-lyase: K788_0001414, K788_0007979.
9. L-Homocysteine => L-Methionine. 5-Methyltetrahydrofolate + L-Homocysteine <=> Tetrahydrofolate + L-Methionine (R00946, EC 2.1.1.13). Catalysed by 5-methyltetrahydrofolate--homocysteine methyltransferase: K788_0004129, K788_0004130. Alternatively: 5-Methyltetrahydropteroyltri-L-glutamate + L-Homocysteine <=> Tetrahydropteroyltri-L-glutamate + L-Methionine (R04405, EC 2.1.1.14). Catalysed by 5-methyltetrahydropteroyltriglutamate--homocysteine methyltransferase: K788_0003205.

Isoleucine biosynthesis, pyruvate => 2-oxobutanoate (module M00535, partly present):
1. Pyruvate => (R)-2-Methylmalate. Reaction R07399. No gene is listed for this step.
2. (R)-2-Methylmalate => 2-Methylmaleate. (R)-2-Methylmalate <=> 2-Methylmaleate + H2O (R03896, EC 4.2.1.35). Catalysed by 3-isopropylmalate/(R)-2-methylmalate dehydratase large subunit: K788_0000551, K788_0000553, K788_0000957, K788_0001730, K788_0001929, K788_0008294; 3-isopropylmalate/(R)-2-methylmalate dehydratase small subunit: K788_0000552, K788_0000959, K788_0001729, K788_0008293.
3. 2-Methylmaleate => D-erythro-3-Methylmalate. 2-Methylmaleate + H2O <=> D-erythro-3-Methylmalate (R03898, EC 4.2.1.35). Catalysed by 3-isopropylmalate/(R)-2-methylmalate dehydratase large subunit: K788_0000551, K788_0000553, K788_0000957, K788_0001730, K788_0001929, K788_0008294; 3-isopropylmalate/(R)-2-methylmalate dehydratase small subunit: K788_0000552, K788_0000959, K788_0001729, K788_0008293.
4. D-erythro-3-Methylmalate => 2-Oxobutanoate. 2-Oxobutanoate + CO2 + NADH + H+ <=> D-erythro-3-Methylmalate + NAD+ (R00994, EC 1.1.1.85). Catalysed by 3-isopropylmalate dehydrogenase: K788_0000960.

Further reactions:
* N-Acetyl-L-citrulline => L-Citrulline. N-Acetyl-L-citrulline + H2O <=> Acetate + L-Citrulline (R09107, EC 3.5.1.16). Catalysed by acetylornithine deacetylase: K788_0004408, K788_0007006.
* L-Threonine => 2-Oxobutanoate. L-Threonine <=> 2-Oxobutanoate + Ammonia (R00996, EC 4.3.1.19). Catalysed by threonine dehydratase: K788_0000264, K788_0002031, K788_0004407, K788_0008403; L-serine/L-threonine ammonia-lyase: K788_0003176.
* L-Methionine => S-Adenosyl-L-methionine. Orthophosphate + Diphosphate + S-Adenosyl-L-methionine <=> ATP + L-Methionine + H2O (R00177, EC 2.5.1.6). Catalysed by S-adenosylmethionine synthetase: K788_0003463.
* S-Adenosyl-L-homocysteine => S-Ribosyl-L-homocysteine. S-Adenosyl-L-homocysteine + H2O <=> S-Ribosyl-L-homocysteine + Adenine (R00194, EC 3.2.2.9). Catalysed by adenosylhomocysteine nucleosidase: K788_0005668.
* D-Fructose 1,6-bisphosphate <=> D-Glyceraldehyde 3-phosphate. D-Fructose 1,6-bisphosphate <=> Glycerone phosphate + D-Glyceraldehyde 3-phosphate (R01068, EC 4.1.2.13). Catalysed by fructose-bisphosphate aldolase, class I: K788_0004630; fructose-bisphosphate aldolase, class II: K788_0006730.
* Prephenate => L-Arogenate. Oxaloacetate + L-Arogenate <=> L-Aspartate + Prephenate (R01731, EC 2.6.1.57). Catalysed by aromatic-amino-acid transaminase: K788_0002207, K788_0003173.
* L-Arogenate => L-Phenylalanine. L-Arogenate <=> L-Phenylalanine + H2O + CO2 (R00691, EC 4.2.1.51, 4.2.1.91). Catalysed by cyclohexadienyl dehydratase: K788_0003630; chorismate mutase / prephenate dehydratase: K788_0003378.
* D-Ribose 5-phosphate => 5-Phospho-alpha-D-ribose 1-diphosphate. ATP + D-Ribose 5-phosphate <=> AMP + 5-Phospho-alpha-D-ribose 1-diphosphate (R01049, EC 2.7.6.1). Catalysed by ribose-phosphate pyrophosphokinase: K788_0004022.
* 3-Methyl-2-oxobutanoic acid => alpha-Isopropylmalate. alpha-Isopropylmalate + CoA <=> Acetyl-CoA + 3-Methyl-2-oxobutanoic acid + H2O (R01213, EC 2.3.3.13). Catalysed by 2-isopropylmalate synthase: K788_0004035, K788_0008171.
* alpha-Isopropylmalate => (2R,3S)-3-Isopropylmalate. (2R,3S)-3-Isopropylmalate <=> alpha-Isopropylmalate (R10170, EC 4.2.1.33). Catalysed by 3-isopropylmalate/(R)-2-methylmalate dehydratase large subunit: K788_0000551, K788_0000553, K788_0000957, K788_0001730, K788_0001929, K788_0008294; 3-isopropylmalate/(R)-2-methylmalate dehydratase small subunit: K788_0000552, K788_0000959, K788_0001729, K788_0008293.
* (2R,3S)-3-Isopropylmalate => 4-Methyl-2-oxopentanoate. (2R,3S)-3-Isopropylmalate + NAD+ <=> 4-Methyl-2-oxopentanoate + CO2 + NADH + H+ (R10052, EC 1.1.1.85). Catalysed by 3-isopropylmalate dehydrogenase: K788_0000960.
* L-Aspartate <=> Oxaloacetate. L-Aspartate + 2-Oxoglutarate <=> Oxaloacetate + L-Glutamate (R00355, EC 2.6.1.1). Catalysed by aspartate aminotransferase: K788_0000524.
* L-Aspartate => L-Alanine. L-Aspartate <=> L-Alanine + CO2 (R00397, EC 4.1.1.12). Catalysed by aspartate 4-decarboxylase: K788_0004943.
* L-Aspartate => L-Asparagine. ATP + L-Aspartate + L-Glutamine + H2O <=> AMP + Diphosphate + L-Asparagine + L-Glutamate (R00578, EC 6.3.5.4). Catalysed by asparagine synthase (glutamine-hydrolysing): K788_0007646.
* L-Glutamate => L-Glutamine. ATP + L-Glutamate + Ammonia <=> ADP + Orthophosphate + L-Glutamine (R00253, EC 6.3.1.2). Catalysed by glutamine synthetase: K788_0001585, K788_0004615, K788_0005440, K788_0006530.
* L-Glutamine => L-Glutamate. 2 L-Glutamate + NADP+ <=> L-Glutamine + 2-Oxoglutarate + NADPH + H+ (R00114, EC 1.4.1.13). Catalysed by glutamate synthase (NADPH) large chain: K788_0007771; glutamate synthase (NADPH) small chain: K788_0007772.
* L-Threonine <=> Glycine. L-Threonine <=> Glycine + Acetaldehyde (R00751, EC 4.1.2.48). Catalysed by threonine aldolase: K788_0000083, K788_0005637.
* Glycine <=> L-Serine. 5,10-Methylenetetrahydrofolate + Glycine + H2O <=> Tetrahydrofolate + L-Serine (R00945, EC 2.1.2.1). Catalysed by glycine hydroxymethyltransferase: K788_0001573, K788_0002691, K788_0002714, K788_0004914, K788_0007058.
* L-Serine => Pyruvate. L-Serine <=> Pyruvate + Ammonia (R00220, EC 4.3.1.17, 4.3.1.19). Catalysed by L-serine dehydratase: K788_0003639, K788_00042515; threonine dehydratase: K788_0000264, K788_0002031, K788_0004407, K788_0008403; L-serine/L-threonine ammonia-lyase: K788_0003176.
* 2-Oxoglutarate <=> L-Glutamate. L-Alanine + 2-Oxoglutarate <=> Pyruvate + L-Glutamate (R00258, EC 2.6.1.2). Catalysed by alanine-synthesizing transaminase: K788_0002580.
* (S)-1-Pyrroline-5-carboxylate => L-Proline. L-Proline + NAD+ <=> (S)-1-Pyrroline-5-carboxylate + NADH + H+ (R01248, EC 1.5.1.2). Catalysed by pyrroline-5-carboxylate reductase: K788_00024555, K788_0007054.
* O-Phospho-L-serine => L-Cysteine. O-Phospho-L-serine + Hydrogen sulfide <=> L-Cysteine + Orthophosphate (R07274, EC 2.5.1.47). Catalysed by cysteine synthase: K788_0001396.
* L-Phenylalanine => L-Tyrosine. Tetrahydrobiopterin + L-Phenylalanine + Oxygen <=> Dihydrobiopterin + L-Tyrosine + H2O (R01795, EC 1.14.16.1). Catalysed by phenylalanine-4-hydroxylase: K788_0003598.
* O-Acetyl-L-serine => S-Sulfo-L-cysteine. O-Acetyl-L-serine + Thiosulfate <=> S-Sulfo-L-cysteine + Acetate (R03132, EC 2.5.1.144). Catalysed by S-sulfo-L-cysteine synthase (O-acetyl-L-serine-dependent): K788_0003390.
* L-Histidinol => L-Histidine. L-Histidinol + 2 NAD+ + H2O <=> L-Histidine + 2 NADH + 2 H+ (R01158, EC 1.1.1.23). Catalysed by histidinol dehydrogenase: K788_0002603.
* L-Leucine <=> 4-Methyl-2-oxopentanoate. L-Leucine + 2-Oxoglutarate <=> 4-Methyl-2-oxopentanoate + L-Glutamate (R01090, EC 2.6.1.42). Catalysed by branched-chain amino acid aminotransferase: K788_0006735.

Modules complete in this genome:
* Valine/isoleucine biosynthesis, pyruvate => valine / 2-oxobutanoate => isoleucine (M00019)
* Serine biosynthesis, glycerate-3P => serine (M00020)
* Cysteine biosynthesis, serine => cysteine (M00021)
* Shikimate pathway, phosphoenolpyruvate + erythrose-4P => chorismate (M00022)
* Tryptophan biosynthesis, chorismate => tryptophan (M00023)
* Phenylalanine biosynthesis, chorismate => phenylpyruvate => phenylalanine (M00024)
* Tyrosine biosynthesis, chorismate => HPP => tyrosine (M00025)
* Histidine biosynthesis, PRPP => histidine (M00026)
* Ornithine biosynthesis, glutamate => ornithine (M00028)
* Citrate cycle, first carbon oxidation, oxaloacetate => 2-oxoglutarate (M00010)
* Glycolysis, core module involving three-carbon compounds (M00002)
* PRPP biosynthesis, ribose-5P => PRPP (M00005)
* Pentose phosphate pathway, non-oxidative phase, fructose-6P => ribose-5P (M00007)
* Proline biosynthesis, glutamate => proline (M00015)
* Lysine biosynthesis, succinyl-DAP pathway, aspartate => lysine (M00016)
* Threonine biosynthesis, aspartate => homoserine => threonine (M00018)
* Isoleucine biosynthesis, threonine => 2-oxobutanoate => isoleucine (M00570)
* Leucine biosynthesis, 2-oxoisovalerate => 2-oxoisocaproate (M00432)
* Arginine biosynthesis, ornithine => arginine (M00844)
